output_pathwaytools_HS (PaulineGHG/aucomana): sucrose degradation II (sucrose synthase)
Organism: an organism or community that the file does not name
3 reactions and 3 genes.

1. UTP-glucose-1-phosphate uridylyltransferase
   α-D-glucopyranose 1-phosphate + H+ + UTP ⇌ UDP-α-D-glucose + diphosphate  (cytosol)
   Genes: CP000802_1_1338

2. phosphoglucomutase, alpha-D-glucose phosphate-specific
   α-D-glucopyranose 1-phosphate ⇌ D-glucopyranose 6-phosphate  (cytosol)
   Genes: CP000802_1_0733

3. glucose-6-phosphate isomerase
   D-glucopyranose 6-phosphate ⇌ β-D-fructofuranose 6-phosphate  (cytosol)
   Genes: CP000802_1_4264